Shewanella_sp._MR-4_SEED_model (yw595/SEED): Branched-Chain Amino Acid Biosynthesis
Organism: Shewanella sp.
16 reactions and 13 genes.

1. L-Isoleucine:NAD+ oxidoreductase(deaminating) (rxn01573), EC 1.4.1.9
   H2O + NAD + L-Isoleucine <-> NADH + NH3 + H+ + 3MOP  (cytosol)
   Genes: peg.1524

2. L-threonine ammonia-lyase (rxn00737), EC 4.3.1.19
   L-Threonine -> NH3 + 2-Oxobutyrate  (cytosol)
   Genes: peg.356

3. (S)-2-Aceto-2-hydroxybutanoate pyruvate-lyase (carboxylating) (rxn03194), EC 2.2.1.6
   2-Oxobutyrate + 2-Hydroxyethyl-ThPP <-> TPP + 2-Aceto-2-hydroxybutanoate  (cytosol)
   Genes: (peg.1664 and peg.1665) or (peg.353 and peg.354)

4. pyruvate:thiamin diphosphate acetaldehydetransferase (rxn00011), EC 1.2.4.1
   Pyruvate + TPP + H+ -> CO2 + 2-Hydroxyethyl-ThPP  (cytosol)
   Genes: (peg.1664 and peg.1665) or (peg.353 and peg.354) or (peg.414)

5. 2-Acetolactate pyruvate-lyase (carboxylating) (rxn02185), EC 2.2.1.6
   TPP + ALCTT <-> Pyruvate + 2-Hydroxyethyl-ThPP  (cytosol)
   Genes: (peg.1664 and peg.1665) or (peg.353 and peg.354)

6. (S)-2-Aceto-2-hydroxybutanoate:NADP+ oxidoreductase (isomerizing) (rxn03436), EC 1.1.1.86
   2-Aceto-2-hydroxybutanoate <-> (R)-3-Hydroxy-3-methyl-2-oxopentanoate  (cytosol)
   Genes: peg.352

7. (R)-2,3-Dihydroxy-3-methylpentanoate:NADP+ oxidoreductase (rxn03435), EC 1.1.1.86
   NADP + 2,3-Dihydroxy-3-methylvalerate <-> NADPH + H+ + (R)-3-Hydroxy-3-methyl-2-oxopentanoate  (cytosol)
   Genes: peg.352

8. (R)-2,3-Dihydroxy-3-methylbutanoate:NADP+ oxidoreductase (rxn03068), EC 1.1.1.86
   NADP + 2,3-Dihydroxy-isovalerate <-> NADPH + H+ + 2-Oxo-3-hydroxyisovalerate  (cytosol)
   Genes: peg.352

9. 2-Acetolactate methylmutase (rxn02187), EC 5.4.99.3
   ALCTT <-> 2-Oxo-3-hydroxyisovalerate  (cytosol)
   Genes: peg.352

10. 2,3-Dihydroxy-3-methylbutanoate hydro-lyase (rxn00898), EC 4.2.1.9
   2,3-Dihydroxy-isovalerate -> H2O + 3-Methyl-2-oxobutanoate  (cytosol)
   Genes: peg.355

11. 3-Carboxy-3-hydroxy-4-methylpentanoate 3-methyl-2-oxobutanoate-lyase (rxn00902), EC 4.1.3.12
   H2O + Acetyl-CoA + 3-Methyl-2-oxobutanoate -> CoA + H+ + 2-Isopropylmalate  (cytosol)
   Genes: peg.3399

12. 2-Isopropylmalate hydro-lyase (rxn02789), EC 4.2.1.33
   2-Isopropylmalate <-> H2O + 2-Isopropylmaleate  (cytosol)
   Genes: peg.3396 and peg.3397

13. 3-Isopropylmalate hydro-lyase (rxn02811), EC 4.2.1.33
   3-Isopropylmalate <-> H2O + 2-Isopropylmaleate  (cytosol)
   Genes: peg.3396 and peg.3397

14. L-Valine:NAD+ oxidoreductase(deaminating) (rxn01045), EC 1.4.1.9
   H2O + NAD + L-Valine <-> NADH + NH3 + H+ + 3-Methyl-2-oxobutanoate  (cytosol)
   Genes: peg.1524

15. (R)-2,3-Dihydroxy-3-methylpentanoate hydro-lyase (rxn03437), EC 4.2.1.9
   2,3-Dihydroxy-3-methylvalerate -> H2O + 3MOP  (cytosol)
   Genes: peg.355

16. 3-Isopropylmalate:NAD+ oxidoreductase (rxn03062), EC 1.1.1.85
   NAD + 3-Isopropylmalate <-> NADH + H+ + 2-isopropyl-3-oxosuccinate  (cytosol)
   Genes: peg.3398